One subsystem of GCA_000742135.1 (dienerlab/2026_strain_course), a genome-scale metabolic model of an organism or community that the file does not name: 3 reactions and 14 genes.

1. cyclohexanol:NAD+ oxidoreductase, EC 1.1.1.90
   H+ + NADH + Cyclohexanone <-> NAD + Hexalin  (cytosol)
   Genes: KN046818_1_2368

2. epsilon-Caprolactone lactonohydrolase, EC 3.1.1.17
   H2O + 2-Oxepanone -> H+ + 6-Hydroxyhexanoate  (cytosol)

3. 6-Oxohexanoate:NADP oxidoreductase, EC 1.2.1.4
   H2O + NADP + 6-Oxohexanoate <-> 2 H+ + NADPH + Adipate  (cytosol)
   Genes: KN046818_1_1027 or KN046818_1_1071 or KN046818_1_1491 or KN046818_1_1497 or KN046818_1_1904 or KN046818_1_1952 or KN046818_1_2089 or KN046818_1_2345 or KN046818_1_3190 or KN046818_1_3591 or KN046818_1_374 or KN046818_1_389 or KN046818_1_706

Subsystem: cyclohexanol degradation